Cardiolipin Biosynthesis CL(14:0/i-17:0/19:0/i-22:0) (SMP0203853)

Organism: Homo sapiens
Category: Metabolic

Summary:
Cardiolipin (CL) is an important component of the inner mitochondrial membrane where it constitutes about 20% of the total lipid composition. It is essential for the optimal function of numerous enzymes that are involved in mitochondrial energy metabolism (Wikipedia). Cardiolipin biosynthesis occurs mainly in the mitochondria, but there also exists an alternative synthesis route for CDP-diacylglycerol that takes place in the endoplasmic reticulum. This second route may supplement this pathway. All membrane-localized enzymes are coloured dark green in the image. First, dihydroxyacetone phosphate (or glycerone phosphate) from glycolysis is used by the cytosolic enzyme glycerol-3-phosphate dehydrogenase [NAD(+)] to synthesize sn-glycerol 3-phosphate. Second, the mitochondrial outer membrane enzyme glycerol-3-phosphate acyltransferase esterifies an acyl-group to the sn-1 position of sn-glycerol 3-phosphate to form 1-acyl-sn-glycerol 3-phosphate (lysophosphatidic acid or LPA). Third, the enzyme 1-acyl-sn-glycerol-3-phosphate acyltransferase converts LPA into phosphatidic acid (PA or 1,2-diacyl-sn-glycerol 3-phosphate) by esterifying an acyl-group to the sn-2 position of the glycerol backbone. PA is then transferred to the inner mitochondrial membrane to continue cardiolipin synthesis. Fourth, magnesium-dependent phosphatidate cytidylyltransferase catalyzes the conversion of PA into CDP-diacylglycerol. Fifth, CDP-diacylglycerol--glycerol-3-phosphate 3-phosphatidyltransferase synthesizes phosphatidylglycerophosphate (PGP). Sixth, phosphatidylglycerophosphatase and protein-tyrosine phosphatase dephosphorylates PGP to form phosphatidylglycerol (PG). Last, cardiolipin synthase catalyzes the synthesis of cardiolipin by transferring a phosphatidyl group from a second CDP-diacylglycerol to PG. It requires a divalent metal cation cofactor.

References:
PMID 16678169, PMID 21173190, PMID 22409430, PMID 18238778, PMID 16460752, PMID 24549054, PMID 7772607, PMID 14702039, PMID 17974005